alpha-Linolenic acid metabolism - Leclercia sp. Colony189
KEGG pathway ler00592
Organism: Leclercia sp. Colony189 (Prokaryotes > Bacteria > Enterobacteria > Leclercia)
Projected from a reference pathway through KEGG orthologs, so not all of it need apply to this organism.
Class: Metabolism > Lipid metabolism

Reactions
- 3-Oxo-OPC8-CoA => OPC6-CoA. OPC6-CoA + Acetyl-CoA <=> CoA + 3-Oxo-OPC8-CoA (R07891, EC 2.3.1.16). Catalysed by acetyl-CoA acyltransferase: fadI (GNG29_16030), fadA (GNG29_21900).
- 3-Oxo-OPC6-CoA => OPC4-CoA. OPC4-CoA + Acetyl-CoA <=> CoA + 3-Oxo-OPC6-CoA (R07895, EC 2.3.1.16). Catalysed by acetyl-CoA acyltransferase: fadI, fadA.
- 3-Oxo-OPC4-CoA => (+)-7-Isojasmonic acid CoA. (+)-7-Isojasmonic acid CoA + Acetyl-CoA <=> CoA + 3-Oxo-OPC4-CoA (R07899, EC 2.3.1.16). Catalysed by acetyl-CoA acyltransferase: fadI, fadA.
- Phosphatidylcholine => (9Z,12Z,15Z)-Octadecatrienoic acid. Phosphatidylcholine + H2O <=> 1-Acyl-sn-glycero-3-phosphocholine + (9Z,12Z,15Z)-Octadecatrienoic acid (R07859, EC 3.1.1.4). Catalysed by phospholipase A1/A2: pldA (GNG29_22025).
- Phosphatidylcholine => (9Z,12Z,15Z)-Octadecatrienoic acid. Phosphatidylcholine + H2O <=> 2-Acyl-sn-glycero-3-phosphocholine + (9Z,12Z,15Z)-Octadecatrienoic acid (R07860, EC 3.1.1.32). Catalysed by phospholipase A1/A2: pldA.
